A KEGG organism pathway
Organism: Lactococcus garvieae ATCC 49156 (Prokaryotes > Bacteria > Bacilli > Lactococcus)
Derived from the reference map by orthology, which does not show that the pathway is active here.

[Genes]
  LCGT_1897: DNA mismatch repair protein MutS [K03555]
  LCGT_0586: DNA mismatch repair protein MutS [K07456]
  LCGT_1895: DNA mismatch repair protein MutL [K03572]
  LCGT_1288: ATP-dependent DNA helicase [K03657; EC 5.6.2.4]
  LCGT_0567: exonuclease VII large subunit [K03601; EC 3.1.11.6]
  LCGT_0568: exonuclease VII small subunit [K03602; EC 3.1.11.6]
  LCGT_0347: single-stranded-DNA-specific exonuclease [K07462; EC 3.1.-.-]
  LCGT_0265: single-strand DNA binding protein [K03111]
  LCGT_1879: single-strand binding protein [K03111]
  LCGT_0322: DNA polymerase III alpha subunit [K02337; EC 2.7.7.7]
  LCGT_1829: DNA polymerase III alpha subunit [K03763; EC 2.7.7.7]
  LCGT_0002: DNA polymerase III beta subunit [K02338; EC 2.7.7.7]
  LCGT_1882: DNA polymerase III gamma/tau subunits [K02343; EC 2.7.7.7]
  LCGT_0536: DNA polymerase III delta subunit [K02340; EC 2.7.7.7]
  LCGT_0273: DNA polymerase III delta' subunit [K02341; EC 2.7.7.7]
  LCGT_1296: DNA polymerase III epsilon subunit [K02342; EC 2.7.7.7]
  LCGT_0299: DNA ligase [K01972; EC 6.5.1.2]

Name of this pathway: Mismatch repair - Lactococcus garvieae ATCC 49156
KEGG pathway lgr03430
Class: Genetic Information Processing > Replication and repair
